bin48.fa_assembly.RAST.mdl (vicru93/Community-scale-metabolic-modelling-in-AD): Nicotinate and nicotinamide metabolism
Organism: an organism or community that the file does not name
16 reactions and 37 genes.
The model file names no subsystems; reactions are grouped by the subsystem or pathway that their identifiers have in BiGG, VMH, KEGG or MetaCyc, so a group may be only a fragment of its pathway.

1. NADPH:NAD+ oxidoreductase (B-specific), EC 1.6.1.3, 1.6.1.1, 1.6.1.2
   NAD + NADPH -> NADH + NADP  (cytosol)
   Genes: bin48.fa_assembly.RAST.CDS.772_mRNA and bin48.fa_assembly.RAST.CDS.602 and bin48.fa_assembly.RAST.CDS.2337_mRNA and bin48.fa_assembly.RAST.CDS.2338_mRNA and bin48.fa_assembly.RAST.CDS.772 and bin48.fa_assembly.RAST.CDS.771_mRNA and bin48.fa_assembly.RAST.CDS.2337 and bin48.fa_assembly.RAST.CDS.771 and bin48.fa_assembly.RAST.CDS.602_mRNA and bin48.fa_assembly.RAST.CDS.2339 and bin48.fa_assembly.RAST.CDS.2338 and bin48.fa_assembly.RAST.CDS.1093_mRNA and bin48.fa_assembly.RAST.CDS.2339_mRNA and bin48.fa_assembly.RAST.CDS.1093

2. ATP:NAD+ 2'-phosphotransferase, EC 2.7.1.23
   ATP + NAD <-> NADP + ADP + H+  (cytosol)
   Genes: bin48.fa_assembly.RAST.CDS.1679_mRNA and bin48.fa_assembly.RAST.CDS.1679

3. L-aspartate:oxygen oxidoreductase, EC 1.4.3.16
   O2 + L-Aspartate -> H2O2 + H+ + Iminoaspartate  (cytosol)
   Genes: bin48.fa_assembly.RAST.CDS.237_mRNA and bin48.fa_assembly.RAST.CDS.237

4. glycerone phosphate:iminosuccinate alkyltransferase (cyclizing), EC 2.5.1.72
   Glycerone-phosphate + Iminoaspartate -> 2 H2O + Phosphate + Quinolinate  (cytosol)
   Genes: bin48.fa_assembly.RAST.CDS.1051 and bin48.fa_assembly.RAST.CDS.1051_mRNA

5. Nicotinate D-ribonucleotide phosphohydrolase, EC 3.1.3.5
   H2O + Nicotinate ribonucleotide -> Phosphate + Nicotinate D-ribonucleoside  (cytosol)
   Genes: (bin48.fa_assembly.RAST.CDS.1355_mRNA and bin48.fa_assembly.RAST.CDS.1459 and bin48.fa_assembly.RAST.CDS.1399_mRNA and bin48.fa_assembly.RAST.CDS.1355 and bin48.fa_assembly.RAST.CDS.1399) or (bin48.fa_assembly.RAST.CDS.1955_mRNA and bin48.fa_assembly.RAST.CDS.1955)

6. Nicotinate D-ribonucleoside:orthophosphate ribosyltransferase, EC 2.4.2.1
   Phosphate + Nicotinate D-ribonucleoside <-> H+ + Niacin + Ribose 1-phosphate  (cytosol)
   Genes: bin48.fa_assembly.RAST.CDS.414_mRNA and bin48.fa_assembly.RAST.CDS.414 and bin48.fa_assembly.RAST.CDS.1468_mRNA and bin48.fa_assembly.RAST.CDS.1468

7. N-Ribosylnicotinamide:orthophosphate ribosyltransferase, EC 2.4.2.1
   Phosphate + N-Ribosylnicotinamide <-> H+ + Nicotinamide + Ribose 1-phosphate  (cytosol)
   Genes: (bin48.fa_assembly.RAST.CDS.414_mRNA and bin48.fa_assembly.RAST.CDS.414 and bin48.fa_assembly.RAST.CDS.1468_mRNA and bin48.fa_assembly.RAST.CDS.1468) or (bin48.fa_assembly.RAST.CDS.1394 and bin48.fa_assembly.RAST.CDS.1394_mRNA)

8. ATP:beta-D-ribosylnicotinate 5-phosphotransferase, EC 2.7.1.173, 2.7.1.22
   ATP + Nicotinate D-ribonucleoside -> ADP + H+ + Nicotinate ribonucleotide  (cytosol)

9. Nicotinamide-D-ribonucleotide amidohydrolase, EC 3.5.1.42
   H2O + Nicotinamide ribonucleotide <-> NH3 + Nicotinate ribonucleotide  (cytosol)
   Genes: bin48.fa_assembly.RAST.CDS.756

10. ATP:nicotinamide-nucleotide adenylyltransferase, EC 2.7.7.18, 2.7.7.1
   ATP + Nicotinate ribonucleotide <-> PPi + Deamido-NAD  (cytosol)
   Genes: bin48.fa_assembly.RAST.CDS.1948_mRNA and bin48.fa_assembly.RAST.CDS.1948

11. Deamido-NAD+:L-glutamine amido-ligase (AMP-forming), EC 6.3.5.1
   H2O + ATP + L-Glutamine + Deamido-NAD -> NAD + PPi + AMP + L-Glutamate + 2 H+  (cytosol)
   Genes: bin48.fa_assembly.RAST.CDS.1596

12. deamido-NAD+:ammonia ligase (AMP-forming), EC 6.3.5.1, 6.3.1.5
   ATP + NH3 + Deamido-NAD -> NAD + PPi + AMP + 2 H+  (cytosol)
   Genes: bin48.fa_assembly.RAST.CDS.1596

13. Nicotinamide ribonucleotide phosphohydrolase, EC 3.1.3.5
   H2O + Nicotinamide ribonucleotide -> Phosphate + N-Ribosylnicotinamide  (cytosol)
   Genes: (bin48.fa_assembly.RAST.CDS.1355_mRNA and bin48.fa_assembly.RAST.CDS.1459 and bin48.fa_assembly.RAST.CDS.1399_mRNA and bin48.fa_assembly.RAST.CDS.1355 and bin48.fa_assembly.RAST.CDS.1399) or (bin48.fa_assembly.RAST.CDS.1955_mRNA and bin48.fa_assembly.RAST.CDS.1955)

14. ATP:N-ribosylnicotinamide 5'-phosphotransferase, EC 2.7.1.22
   ATP + N-Ribosylnicotinamide -> ADP + H+ + Nicotinamide ribonucleotide  (cytosol)

15. ATP:nicotinamide-nucleotide adenylyltransferase, EC 2.7.7.18, 2.7.7.1
   ATP + Nicotinamide ribonucleotide -> NAD + PPi  (cytosol)
   Genes: bin48.fa_assembly.RAST.CDS.1948_mRNA and bin48.fa_assembly.RAST.CDS.1948

16. nicotinamide-D-ribonucleotide:diphosphate phospho-alpha-D-ribosyltransferase, EC 2.4.2.12
   PPi + Nicotinamide ribonucleotide -> PRPP + Nicotinamide  (cytosol)